EMBL GEMs Rhodobacter sphaeroides ATCC 17025: Nitrogen metabolism
Organism: Rhodobacter sphaeroides ATCC 17025
8 reactions and 18 genes.
The model file names no subsystems; reactions are grouped by the subsystem or pathway that their identifiers have in BiGG, VMH, KEGG or MetaCyc, so a group may be only a fragment of its pathway.

1. Allantoinase, EC 3.5.2.5
   Allantoin + H2O → Allantoate + H+  (cytosol)
   Genes: WP_011909978.1

2. L-glutamate ferredoxin oxidoreductase, EC 1.4.7.1
   2-Oxoglutarate + L-Glutamine + 2 H+ + 2 Reduced ferredoxin → 2 L-Glutamate + 2 Oxidized ferredoxin  (cytosol)
   Genes: WP_011909729.1

3. GLYCL 2, EC 2.1.2.10
   CO2 + 5,10-Methylenetetrahydrofolate + NADH + Ammonium → Glycine + NAD+ + 5,6,7,8-Tetrahydrofolate  (cytosol)
   Genes: WP_011909259.1 or WP_011910098.1

4. Carboxylic acid dissociation
   CO2 + H2O ⇌ Carbonic acid  (cytosol)
   Genes: WP_011907106.1

5. Nitrogenase
   16 ATP + 16 H2O + 4 Ferredoxin (reduced form 4:2) + Nitrogen → 16 ADP + 6 H+ + H2 + 2 Ammonium + 16 Phosphate + 4 Ferredoxin (oxidized form 4:2)  (cytosol)
   Genes: WP_011908279.1 and WP_011908285.1 and WP_011908286.1 and WP_011908289.1 and WP_011908291.1 and WP_044247967.1 and WP_044248637.1

6. Nitrate reductase (Ubiquinol-8)
   Ubiquinol-8 [cytosol] + Nitrate [periplasm] → Ubiquinone-8 [cytosol] + H2O [periplasm] + Nitrite [periplasm]
   Genes: (WP_011910161.1 and WP_011910165.1 and WP_011911095.1) or (WP_011910161.1 and WP_011910163.1 and WP_011910164.1 and WP_011910165.1 and WP_011911095.1)

7. Nitrate reductase (Menaquinol-8) (periplasm), EC 1.7.99.4
   Menaquinol 8 [cytosol] + Nitrate [periplasm] → Menaquinone 8 [cytosol] + H2O [periplasm] + Nitrite [periplasm]
   Genes: WP_011910161.1 and WP_011910165.1 and WP_011911095.1

8. Ureidoglycolate hydrolase, EC 3.5.3.19
   2 H+ + H2O + (-)-Ureidoglycolate → CO2 + Glyoxylate + 2 Ammonium  (cytosol)
   Genes: WP_011909976.1